One subsystem of Lactobacillus sp. HMSC08B12 (Tjmoutinho/Lactobacillus), a genome-scale metabolic model of Lactobacillus sp. HMSC08B12: 6 reactions and 3 genes.
The model file names no subsystems; reactions are grouped by the subsystem or pathway that their identifiers have in BiGG, VMH, KEGG or MetaCyc, so a group may be only a fragment of its pathway.

1. chenodeoxycholoyltaurine amidohydrolase, EC 3.5.1.24, 3.5.1.74
   H2O + Taurochenodeoxycholate <-> Taurine + Chenodiol  (cytosol)
   Genes: 1581136_._3_._peg_._902 or 1581136_._3_._peg_._997

2. Taurocholate amidohydrolase, EC 3.5.1.24
   H2O + Taurocholate <-> Taurine + Cholate  (cytosol)
   Genes: 1581136_._3_._peg_._902 or 1581136_._3_._peg_._997

3. Glycocholate amidohydrolase, EC 3.5.1.24
   H2O + Glycocholate <-> Glycine + Cholate  (cytosol)
   Genes: 1581136_._3_._peg_._902 or 1581136_._3_._peg_._997

4. Glycochenodeoxycholate amidohydrolase, EC 3.5.1.24
   H2O + Glycochenodeoxycholate <-> Glycine + Chenodiol  (cytosol)
   Genes: 1581136_._3_._peg_._902 or 1581136_._3_._peg_._997

5. 3alpha,7alpha,12alpha-trihydroxy-5beta-cholanoyl-CoA:propanoyl-CoA C-acyltransferase, EC 2.3.1.176
   Propionyl-CoA + Choloyl-CoA <-> CoA + 3alpha,7alpha,12alpha-Trihydroxy-5beta-24-oxocholestanoyl-CoA  (cytosol)
   Genes: 1581136_._3_._peg_._1039

6. Propanoyl-CoA:acetyl-CoA C-acyltransferase, EC 2.3.1.176
   Propionyl-CoA + Chenodeoxycholoyl-CoA <-> CoA + 3alpha,7alpha-Dihydroxy-5beta-24-oxocholestanoyl-CoA  (cytosol)
   Genes: 1581136_._3_._peg_._1039

Subsystem: Primary bile acid biosynthesis